Nucleotide metabolism - Acinetobacter baumannii MDR-TJ
KEGG pathway abr01232
Organism: Acinetobacter baumannii MDR-TJ (Prokaryotes > Bacteria > other Gammaproteobacteria > Acinetobacter)
Genes are placed on KEGG's reference pathway by orthology. The organism may not use every step.
Class: Pathway map

Deoxyribonucleotide biosynthesis, ADP/GDP/CDP/UDP => dATP/dGTP/dCTP/dUTP (module M00053, complete in this genome):
1) ADP => dADP. dADP + Thioredoxin disulfide + H2O <=> Thioredoxin + ADP (R02017, EC 1.17.4.1). Catalysed by ribonucleoside-diphosphate reductase alpha chain: ABTJ_03068, ABTJ_p2040; ribonucleoside-diphosphate reductase beta chain: ABTJ_03070, ABTJ_p2041.
2) dADP <=> dATP. ATP + dADP <=> ADP + dATP (R01137, EC 2.7.4.6). Catalysed by nucleoside-diphosphate kinase: ABTJ_03277.
3) New starting compound: GDP => dGDP. dGDP + Thioredoxin disulfide + H2O <=> GDP + Thioredoxin (R02019, EC 1.17.4.1). Catalysed by ribonucleoside-diphosphate reductase alpha chain: ABTJ_03068, ABTJ_p2040; ribonucleoside-diphosphate reductase beta chain: ABTJ_03070, ABTJ_p2041.
4) dGDP <=> dGTP. ATP + dGDP <=> ADP + dGTP (R01857, EC 2.7.4.6). Catalysed by nucleoside-diphosphate kinase: ABTJ_03277.
5) New starting compound: CDP => dCDP. dCDP + Thioredoxin disulfide + H2O <=> Thioredoxin + CDP (R02024, EC 1.17.4.1). Catalysed by ribonucleoside-diphosphate reductase alpha chain: ABTJ_03068, ABTJ_p2040; ribonucleoside-diphosphate reductase beta chain: ABTJ_03070, ABTJ_p2041.
6) dCDP <=> dCTP. ATP + dCDP <=> ADP + dCTP (R02326, EC 2.7.4.6). Catalysed by nucleoside-diphosphate kinase: ABTJ_03277.
7) New starting compound: UDP <=> dUDP. dUDP + Thioredoxin disulfide + H2O <=> Thioredoxin + UDP (R02018, EC 1.17.4.1). Catalysed by ribonucleoside-diphosphate reductase alpha chain: ABTJ_03068, ABTJ_p2040; ribonucleoside-diphosphate reductase beta chain: ABTJ_03070, ABTJ_p2041.
8) dUDP <=> dUTP. ATP + dUDP <=> ADP + dUTP (R02331, EC 2.7.4.6). Catalysed by nucleoside-diphosphate kinase: ABTJ_03277.

Pyrimidine deoxyribonucleotide biosynthesis, UDP => dTTP (module M00938, complete in this genome):
1) UDP <=> dUDP. Reaction R02018 (ABTJ_03068, ABTJ_p2040, ABTJ_03070, ABTJ_p2041), as in step 7 of module M00053.
2) dUDP <=> dUTP. Reaction R02331 (ABTJ_03277), as in step 8 of module M00053.
3) dUTP => dUMP. dUTP + H2O <=> dUMP + Diphosphate (R02100, EC 3.6.1.23). Catalysed by dUTP diphosphatase: ABTJ_02926.
4) dUMP => dTMP. dUMP + 5,10-Methylenetetrahydrofolate <=> Dihydrofolate + dTMP (R02101, EC 2.1.1.45). Catalysed by thymidylate synthase: ABTJ_03316.
5) dTMP => dTDP. ATP + dTMP <=> ADP + dTDP (R02094, EC 2.7.4.9). Catalysed by dTMP kinase: ABTJ_00910.
6) dTDP <=> dTTP. ATP + dTDP <=> ADP + dTTP (R02093, EC 2.7.4.6). Catalysed by nucleoside-diphosphate kinase: ABTJ_03277.

Guanine ribonucleotide biosynthesis, IMP => GDP,GTP (module M00050, complete in this genome):
1) IMP => Xanthosine 5'-phosphate. IMP + NAD+ + H2O <=> Xanthosine 5'-phosphate + NADH + H+ (R01130, EC 1.1.1.205). Catalysed by IMP dehydrogenase: ABTJ_00163.
2) Xanthosine 5'-phosphate => GMP. ATP + Xanthosine 5'-phosphate + Ammonia <=> AMP + Diphosphate + GMP (R01230, EC 6.3.5.2). Catalysed by GMP synthase (glutamine-hydrolysing): ABTJ_01438, ABTJ_03673. Alternatively: ATP + Xanthosine 5'-phosphate + L-Glutamine + H2O <=> AMP + Diphosphate + GMP + L-Glutamate (R01231, EC 6.3.5.2). Catalysed by GMP synthase (glutamine-hydrolysing): ABTJ_01438, ABTJ_03673.
3) GMP <=> GDP. ATP + GMP <=> ADP + GDP (R00332, EC 2.7.4.8). Catalysed by guanylate kinase: ABTJ_00320, ABTJ_p2011.
4) GDP <=> GTP. ATP + GDP <=> ADP + GTP (R00330, EC 2.7.4.6). Catalysed by nucleoside-diphosphate kinase: ABTJ_03277.

Pyrimidine ribonucleotide biosynthesis, UMP => UDP/UTP,CDP/CTP (module M00052, complete in this genome):
1) UMP <=> UDP. ATP + UMP <=> ADP + UDP (R00158, EC 2.7.4.22). Catalysed by uridylate kinase: ABTJ_01612.
2) UDP <=> UTP. ATP + UDP <=> ADP + UTP (R00156, EC 2.7.4.6). Catalysed by nucleoside-diphosphate kinase: ABTJ_03277.
3) UTP => CTP. ATP + UTP + Ammonia <=> ADP + Orthophosphate + CTP (R00571, EC 6.3.4.2). Catalysed by CTP synthase: ABTJ_01700. Alternatively: ATP + UTP + L-Glutamine + H2O <=> ADP + Orthophosphate + CTP + L-Glutamate (R00573, EC 6.3.4.2). Catalysed by CTP synthase: ABTJ_01700.
4) CTP <=> CDP. ATP + CDP <=> ADP + CTP (R00570, EC 2.7.4.6). Catalysed by nucleoside-diphosphate kinase: ABTJ_03277.

Adenine ribonucleotide degradation, AMP => Urate (module M00958, complete in this genome):
1) AMP => IMP. Reaction R00181. No gene is listed for this step.
2) IMP => Inosine. IMP + H2O <=> Inosine + Orthophosphate (R01126, EC 3.1.3.5, 3.1.3.-). Catalysed by 5'-nucleotidase: ABTJ_01913; 5'/3'-nucleotidase: ABTJ_01075; GMP/IMP 5'-nucleotidase: ABTJ_01628.
3) From the substrate of step 1: AMP => Adenosine. AMP + H2O <=> Adenosine + Orthophosphate (R00183, EC 3.1.3.5). Catalysed by 5'-nucleotidase: ABTJ_01913; 5'/3'-nucleotidase: ABTJ_01075.
4) Adenosine => Inosine. Adenosine + H2O <=> Inosine + Ammonia (R01560, EC 3.5.4.4). Catalysed by adenosine deaminase: ABTJ_03114; purine-nucleoside/S-methyl-5'-thioadenosine phosphorylase / adenosine deaminase: ABTJ_02971.
5) Inosine <=> Hypoxanthine. Inosine + Orthophosphate <=> Hypoxanthine + alpha-D-Ribose 1-phosphate (R01863, EC 2.4.2.1). Catalysed by purine-nucleoside/S-methyl-5'-thioadenosine phosphorylase / adenosine deaminase: ABTJ_02971; purine/pyrimidine-nucleoside phosphorylase: ABTJ_03451.
6) Hypoxanthine => Xanthine. Hypoxanthine + NAD+ + H2O <=> Xanthine + NADH + H+ (R01768, EC 1.17.1.4). Catalysed by xanthine dehydrogenase small subunit: ABTJ_01153; xanthine dehydrogenase large subunit: ABTJ_01154.
7) Xanthine => Urate. Xanthine + NAD+ + H2O <=> Urate + NADH + H+ (R02103, EC 1.17.1.4). Catalysed by xanthine dehydrogenase small subunit: ABTJ_01153; xanthine dehydrogenase large subunit: ABTJ_01154.

Adenine ribonucleotide biosynthesis, IMP => ADP,ATP (module M00049, complete in this genome):
1) IMP => N6-(1,2-Dicarboxyethyl)-AMP. GTP + IMP + L-Aspartate <=> GDP + Orthophosphate + N6-(1,2-Dicarboxyethyl)-AMP (R01135, EC 6.3.4.4). Catalysed by adenylosuccinate synthase: ABTJ_02551.
2) N6-(1,2-Dicarboxyethyl)-AMP => AMP. N6-(1,2-Dicarboxyethyl)-AMP <=> Fumarate + AMP (R01083, EC 4.3.2.2). Catalysed by adenylosuccinate lyase: ABTJ_01067.
3) AMP <=> ADP. ATP + AMP <=> 2 ADP (R00127, EC 2.7.4.3). Catalysed by adenylate kinase: ABTJ_02788.
4) ADP <=> ATP. ATP + NDP <=> ADP + Nucleoside triphosphate (R00331, EC 2.7.4.6). Catalysed by nucleoside-diphosphate kinase: ABTJ_03277.

Guanine ribonucleotide degradation, GMP => Urate (module M00959, complete in this genome):
1) GMP => Guanosine. GMP + H2O <=> Guanosine + Orthophosphate (R01227, EC 3.1.3.5, 3.1.3.-). Catalysed by 5'-nucleotidase: ABTJ_01913; 5'/3'-nucleotidase: ABTJ_01075; GMP/IMP 5'-nucleotidase: ABTJ_01628.
2) Guanosine <=> Guanine. Guanosine + Orthophosphate <=> Guanine + alpha-D-Ribose 1-phosphate (R02147, EC 2.4.2.1). Catalysed by purine-nucleoside/S-methyl-5'-thioadenosine phosphorylase / adenosine deaminase: ABTJ_02971; purine/pyrimidine-nucleoside phosphorylase: ABTJ_03451.
3) Guanine => Xanthine. Guanine + H2O <=> Xanthine + Ammonia (R01676, EC 3.5.4.3). Catalysed by guanine deaminase: ABTJ_02395, ABTJ_03827.
4) Xanthine => Urate. Reaction R02103 (ABTJ_01153, ABTJ_01154), as in step 7 of module M00958.

Further reactions:
* Adenine => Hypoxanthine. Adenine + H2O <=> Hypoxanthine + Ammonia (R01244, EC 3.5.4.2). Catalysed by adenine deaminase: ABTJ_02560.
* Hypoxanthine => IMP. IMP + Diphosphate <=> Hypoxanthine + 5-Phospho-alpha-D-ribose 1-diphosphate (R01132, EC 2.4.2.8). Catalysed by hypoxanthine phosphoribosyltransferase: ABTJ_03829.
* dGTP => Deoxyguanosine. dGTP + H2O <=> Deoxyguanosine + Triphosphate (R01856, EC 3.1.5.1). Catalysed by dGTPase: ABTJ_00887.
* dGMP => Deoxyguanosine. dGMP + H2O <=> Deoxyguanosine + Orthophosphate (R01968, EC 3.1.3.5). Catalysed by 5'-nucleotidase: ABTJ_01913; 5'/3'-nucleotidase: ABTJ_01075.
* Guanine => GMP. GMP + Diphosphate <=> Guanine + 5-Phospho-alpha-D-ribose 1-diphosphate (R01229, EC 2.4.2.22, 2.4.2.8). Catalysed by hypoxanthine phosphoribosyltransferase: ABTJ_03829; xanthine phosphoribosyltransferase: ABTJ_00463.
* dGMP <=> dGDP. ATP + dGMP <=> ADP + dGDP (R02090, EC 2.7.4.8). Catalysed by guanylate kinase: ABTJ_00320, ABTJ_p2011.
* Uracil => UMP. UMP + Diphosphate <=> Uracil + 5-Phospho-alpha-D-ribose 1-diphosphate (R00966, EC 2.4.2.9). Catalysed by uracil phosphoribosyltransferase: ABTJ_03050.
* UMP => Uridine. UMP + H2O <=> Uridine + Orthophosphate (R00963, EC 3.1.3.5). Catalysed by 5'-nucleotidase: ABTJ_01913; 5'/3'-nucleotidase: ABTJ_01075.
* Uridine <=> Uracil. Uridine + Orthophosphate <=> Uracil + alpha-D-Ribose 1-phosphate (R01876, EC 2.4.2.2). Catalysed by purine/pyrimidine-nucleoside phosphorylase: ABTJ_03451.
* CMP => Cytidine. CMP + H2O <=> Cytidine + Orthophosphate (R00511, EC 3.1.3.5). Catalysed by 5'-nucleotidase: ABTJ_01913; 5'/3'-nucleotidase: ABTJ_01075.
* CMP <=> CDP. ATP + CMP <=> ADP + CDP (R00512, EC 2.7.4.25). Catalysed by CMP/dCMP kinase: ABTJ_02089.
* Cytidine <=> Cytosine. Cytidine + Orthophosphate <=> Cytosine + alpha-D-Ribose 1-phosphate (R02296, EC 2.4.2.2). Catalysed by purine/pyrimidine-nucleoside phosphorylase: ABTJ_03451.
* dUMP => dUDP. ATP + dUMP <=> ADP + dUDP (R02098, EC 2.7.4.9). Catalysed by dTMP kinase: ABTJ_00910.
* dUMP => Deoxyuridine. dUMP + H2O <=> Deoxyuridine + Orthophosphate (R02102, EC 3.1.3.5). Catalysed by 5'-nucleotidase: ABTJ_01913; 5'/3'-nucleotidase: ABTJ_01075.
* dCMP => Deoxycytidine. dCMP + H2O <=> Deoxycytidine + Orthophosphate (R01664, EC 3.1.3.5). Catalysed by 5'-nucleotidase: ABTJ_01913; 5'/3'-nucleotidase: ABTJ_01075.
* dCMP <=> dCDP. ATP + dCMP <=> ADP + dCDP (R01665, EC 2.7.4.25). Catalysed by CMP/dCMP kinase: ABTJ_02089.
* dCTP => dUTP. dCTP + H2O <=> dUTP + Ammonia (R02325, EC 3.5.4.13). Catalysed by dCTP deaminase: ABTJ_03029.
* dTMP => Thymidine. dTMP + H2O <=> Thymidine + Orthophosphate (R01569, EC 3.1.3.5). Catalysed by 5'-nucleotidase: ABTJ_01913; 5'/3'-nucleotidase: ABTJ_01075.
* Thymidine <=> Thymine. Thymidine + Orthophosphate <=> Thymine + 2-Deoxy-D-ribose 1-phosphate (R01570, EC 2.4.2.2). Catalysed by purine/pyrimidine-nucleoside phosphorylase: ABTJ_03451.
* dTTP => dTMP. dTTP + H2O <=> dTMP + Diphosphate (R11323, EC 3.6.1.9, 3.6.1.-). Catalysed by nucleoside triphosphate diphosphatase: ABTJ_03200; nucleoside triphosphate pyrophosphatase: ABTJ_00684.
* Adenosine <=> Adenine. Adenosine + Orthophosphate <=> Adenine + alpha-D-Ribose 1-phosphate (R01561, EC 2.4.2.1). Catalysed by purine-nucleoside/S-methyl-5'-thioadenosine phosphorylase / adenosine deaminase: ABTJ_02971; purine/pyrimidine-nucleoside phosphorylase: ABTJ_03451.
* Xanthine => Xanthosine 5'-phosphate. Xanthosine 5'-phosphate + Diphosphate <=> Xanthine + 5-Phospho-alpha-D-ribose 1-diphosphate (R02142, EC 2.4.2.22, 2.4.2.8). Catalysed by hypoxanthine phosphoribosyltransferase: ABTJ_03829; xanthine phosphoribosyltransferase: ABTJ_00463.
* Xanthosine 5'-phosphate => Xanthosine. Xanthosine 5'-phosphate + H2O <=> Xanthosine + Orthophosphate (R02719, EC 3.1.3.5). Catalysed by 5'-nucleotidase: ABTJ_01913; 5'/3'-nucleotidase: ABTJ_01075.
* Xanthosine <=> Xanthine. Xanthosine + Orthophosphate <=> Xanthine + alpha-D-Ribose 1-phosphate (R02297, EC 2.4.2.1). Catalysed by purine/pyrimidine-nucleoside phosphorylase: ABTJ_03451.
* ATP => AMP. ATP + H2O <=> AMP + Diphosphate (R00087, EC 3.6.1.9). Catalysed by nucleoside triphosphate diphosphatase: ABTJ_03200.
* GTP => GMP. GTP + H2O <=> GMP + Diphosphate (R00426, EC 3.6.1.9). Catalysed by nucleoside triphosphate diphosphatase: ABTJ_03200.
* UTP => UMP. UTP + H2O <=> UMP + Diphosphate (R00662, EC 3.6.1.9, 3.6.1.-). Catalysed by nucleoside triphosphate diphosphatase: ABTJ_03200; nucleoside triphosphate pyrophosphatase: ABTJ_00684.
* CTP => CMP. CTP + H2O <=> CMP + Diphosphate (R00515, EC 3.6.1.9, 3.6.1.-). Catalysed by nucleoside triphosphate diphosphatase: ABTJ_03200; nucleoside triphosphate pyrophosphatase: ABTJ_00684.
* XTP => Xanthosine 5'-phosphate. XTP + H2O <=> Xanthosine 5'-phosphate + Diphosphate (R02720, EC 3.6.1.66). Catalysed by XTP/dITP diphosphohydrolase: ABTJ_03305.
* dIDP <=> dITP. ATP + dIDP <=> ADP + dITP (R03530, EC 2.7.4.6). Catalysed by nucleoside-diphosphate kinase: ABTJ_03277.
* dITP => 2'-Deoxyinosine 5'-phosphate. dITP + H2O <=> 2'-Deoxyinosine 5'-phosphate + Diphosphate (R03531, EC 3.6.1.66). Catalysed by XTP/dITP diphosphohydrolase: ABTJ_03305.
* 2'-Deoxyinosine 5'-phosphate => Deoxyinosine. 2'-Deoxyinosine 5'-phosphate + H2O <=> Deoxyinosine + Orthophosphate (R12958, EC 3.1.3.5). Catalysed by 5'-nucleotidase: ABTJ_01913; 5'/3'-nucleotidase: ABTJ_01075.
* IDP <=> ITP. ATP + IDP <=> ADP + ITP (R00722, EC 2.7.4.6). Catalysed by nucleoside-diphosphate kinase: ABTJ_03277.
* dAMP <=> dADP. ATP + dAMP <=> ADP + dADP (R01547, EC 2.7.4.3). Catalysed by adenylate kinase: ABTJ_02788.
* dAMP => Deoxyadenosine. dAMP + H2O <=> Deoxyadenosine + Orthophosphate (R02088, EC 3.1.3.5). Catalysed by 5'-nucleotidase: ABTJ_01913; 5'/3'-nucleotidase: ABTJ_01075.
* Deoxyadenosine => Deoxyinosine. Deoxyadenosine + H2O <=> Deoxyinosine + Ammonia (R02556, EC 3.5.4.4). Catalysed by adenosine deaminase: ABTJ_03114.

Modules complete in this genome:
* Adenine ribonucleotide biosynthesis, IMP => ADP,ATP (M00049)
* Guanine ribonucleotide biosynthesis, IMP => GDP,GTP (M00050)
* Pyrimidine ribonucleotide biosynthesis, UMP => UDP/UTP,CDP/CTP (M00052)
* Deoxyribonucleotide biosynthesis, ADP/GDP/CDP/UDP => dATP/dGTP/dCTP/dUTP (M00053)
* Pyrimidine deoxyribonucleotide biosynthesis, UDP => dTTP (M00938)
* Guanine ribonucleotide degradation, GMP => Urate (M00959)
* Adenine ribonucleotide degradation, AMP => Urate (M00958)
